One subsystem of 28091.9 (emmamglass/ProbioticsAndWomensHealth), a genome-scale metabolic model of Neisseria weaveri: 3 reactions and 5 genes.
The model file names no subsystems; reactions are grouped by the subsystem or pathway that their identifiers have in BiGG, VMH, KEGG or MetaCyc, so a group may be only a fragment of its pathway.
Gene identifiers with a prefix, such as nci:NCTC10296_00205, appear to be sequence matches in KEGG and can belong to other species.

1. Acylamide aminohydrolase, EC 3.5.1.4
   Benzamide + H2O => Benzoate + NH3  (cytosol)
   Genes: nci:NCTC10296_00205 or lagg:B0E33_10030 or vei:Veis_0353

2. Nitrile aminohydrolase, EC 3.5.5.1
   Cyanobenzene + 2 H2O <=> NH3 + Benzoate  (cytosol)
   Genes: dar:Daro_3329

3. 4-Hydroxybenzoate Carboxy-Lyase (Phenol-Forming), EC 4.1.1.61
   4-Hydroxybenzoate + H+ => Phenol + CO2  (cytosol)
   Genes: nwe:SAMEA3174300_0654

Genes: nci:NCTC10296_00205, lagg:B0E33_10030, vei:Veis_0353, dar:Daro_3329, nwe:SAMEA3174300_0654

Subsystem: Aminobenzoate degradation